One subsystem of AGORA2 Blautia sp YL58, a genome-scale metabolic model of Blautia sp YL58, version 2.01: 48 reactions and 47 genes.

- AMP + ATP ⇌ 2 ADP in the cytosol. Adenylate Kinase (EC 2.7.4.3), encoded by A4V09_RS15715. Rhea 12976; KEGG R00127; MetaNetX MNXR95450.
- ATP → 3,5-cyclic AMP(1-) + Diphosphate in the cytosol. Adenylate Cyclase (EC 4.6.1.1), encoded by A4V09_RS11665 or A4V09_RS11665. Rhea 15392; KEGG R00089; MetaNetX MNXR95444.
- ADPribose + H2O → AMP + 2 H+ + alpha-D-Ribose 5-phosphate in the cytosol. ADPribose Diphosphatase (EC 3.6.1.13), encoded by A4V09_RS12955 or A4V09_RS23360. MetaNetX MNXR95480.
- L-aspartate + GTP + IMP → N6-(1,2-Dicarboxyethyl)-AMP + GDP + 2 H+ + phosphate in the cytosol. Adenylosuccinate Synthase (EC 6.3.4.4), encoded by A4V09_RS14910. Rhea 15756; KEGG R01135; MetaNetX MNXR95495.
- H2O + adenosine 3,5-bismonophosphate(4-) → AMP + phosphate in the cytosol. 3, 5-Bisphosphate Nucleotidase (EC 3.1.3.7, 3.1.3.97), no gene assigned. Rhea 10043; KEGG R00188; MetaNetX MNXR96321.
- ATP + Cytidine → ADP + CMP + H+ in the cytosol. ATPcytidine 5-Phosphotransferase (EC 2.7.1.213, 2.7.1.48), encoded by A4V09_RS04925. Rhea 24677; KEGG R00513; MetaNetX MNXR97041.
- Cytidine + GTP → CMP + GDP + H+ in the cytosol. cytidine kinase (GTP) (EC 2.7.1.213, 2.7.1.48), encoded by A4V09_RS04925. Rhea 28165; KEGG R00517; MetaNetX MNXR97042.
- Cytidine + ITP(3-) → CMP + H+ + IDP(3-) in the cytosol. ITPcytidine 5-phosphotransferase (EC 2.7.4.14), encoded by A4V09_RS13360 or A4V09_RS05995 or A4V09_RS06900 or A4V09_RS01570 or A4V09_RS11585 or A4V09_RS23710. MetaNetX MNXR73711.
- ATP + CMP ⇌ ADP + CDP in the cytosol. Cytidylate Kinase (CMP) (EC 2.7.4.14, 2.7.4.25), encoded by A4V09_RS23710 or A4V09_RS11585 or A4V09_RS01570 or A4V09_RS05995 or A4V09_RS06900 or A4V09_RS13360. Rhea 11603; KEGG R00512; MetaNetX MNXR97047.
- CDP + Reduced thioredoxin → dCDP + H2O + Oxidized thioredoxin in the cytosol. Ribonucleoside-Diphosphate Reductase (CDP) (EC 1.17.4.1), encoded by A4V09_RS03130 or A4V09_RS03125. KEGG R02024; MetaNetX MNXR104064.
- ATP + dCMP ⇌ ADP + dCDP in the cytosol. Cytidylate Kinase (dCMP) (EC 2.7.4.13, 2.7.4.14, 2.7.4.25), encoded by A4V09_RS13360 or A4V09_RS23710 or A4V09_RS01570 or A4V09_RS11585 or A4V09_RS05995 or A4V09_RS06900. Rhea 25097; KEGG R01665; MetaNetX MNXR97053.
- ATP + dGMP ⇌ ADP + dGDP in the cytosol. Deoxyguanylate Kinase (dGMP:ATP) (EC 2.7.4.12, 2.7.4.13, 2.7.4.8), encoded by A4V09_RS20790 or A4V09_RS07960. Rhea 12700; KEGG R02090; MetaNetX MNXR97320.
- Deoxyuridine + phosphate ⇌ 2-Deoxy-D-ribose 1-phosphate + uracil in the cytosol. Deoxyuridine Phosphorylase (EC 2.4.2.1, 2.4.2.2, 2.4.2.3, 2.4.2.4), encoded by A4V09_RS00435. Rhea 22827; KEGG R02484; MetaNetX MNXR97818.
- H2O + IMP + NAD+ → H+ + NADH + Xanthosine 5-phosphate in the cytosol. IMP Dehydrogenase (EC 1.1.1.205), encoded by A4V09_RS02305 or A4V09_RS15180 or A4V09_RS04285. Rhea 11711; KEGG R01130; MetaNetX MNXR100830.
- ATP + L-glutamine + H2O + Xanthosine 5-phosphate → AMP + L-glutamate + GMP + 2 H+ + Diphosphate in the cytosol. GMP Synthase (EC 6.3.5.2), encoded by A4V09_RS22370 or A4V09_RS22355 or A4V09_RS13345. Rhea 11683; KEGG R01231; MetaNetX MNXR100384.
- ATP + GMP ⇌ ADP + GDP in the cytosol. Guanylate Kinase (GMP:ATP) (EC 2.7.4.8), encoded by A4V09_RS20790 or A4V09_RS07960. Rhea 20783; KEGG R00332; MetaNetX MNXR100144.
- dATP + GMP ⇌ dADP + GDP in the cytosol. guanylate kinase (GMPdATP) (EC 2.7.4.8), encoded by A4V09_RS20790 or A4V09_RS07960. MetaNetX MNXR69139.
- ATP + dAMP(2-) ⇌ ADP + dADP in the cytosol. ATP:AMP Phosphotransferase Ec:2.7.4.11, encoded by A4V09_RS15715. MetaNetX MNXR68634.
- GMP + H2O → Guanosine + phosphate in the cytosol. 5-Nucleotidase (GMP) (EC 3.1.3.5), encoded by A4V09_RS22850. Rhea 27717; KEGG R01227; MetaNetX MNXR100381.
- Guanosine + H2O → Guanine + D-ribose in the cytosol. Guanosine ribohydrolase (EC 3.2.2.1), encoded by A4V09_RS09960 or A4V09_RS09965 or A4V09_RS16890. MetaNetX MNXR69180.
- H2O + Xanthosine 5-phosphate → phosphate + xanthosine in the cytosol. 5-Nucleotidase (XMP) (EC 3.1.3.5), encoded by A4V09_RS22850. Rhea 28533; KEGG R02719; MetaNetX MNXR102029.
- phosphate + xanthosine ⇌ alpha-D-Ribose 1-phosphate + Xanthine in the cytosol. Purine-Nucleoside Phosphorylase (Xanthosine) (EC 2.4.2.-, 2.4.2.1), encoded by A4V09_RS00435. Rhea 27641; KEGG R02297; MetaNetX MNXR103349.
- Adenosine + phosphate ⇌ Adenine + alpha-D-Ribose 1-phosphate in the cytosol. Purine-Nucleoside Phosphorylase (Adenosine) (EC 2.4.2.1), encoded by A4V09_RS00435. Rhea 27645; KEGG R01561; MetaNetX MNXR103343.
- Adenine + H2O + H+ → Hypoxanthine + Ammonium in the cytosol. adenine deaminase (EC 3.5.4.2), encoded by A4V09_RS12270 or A4V09_RS00220. Rhea 23691; KEGG R01244; MetaNetX MNXR95443.
- H2O + Hypoxanthine + NAD+ → H+ + NADH + Xanthine in the cytosol. hypoxanthine dehydrogenase (EC 1.17.1.4), encoded by (A4V09_RS03650 or A4V09_RS10725 or A4V09_RS08085 or A4V09_RS12625 or A4V09_RS22165) or (A4V09_RS16475 or A4V09_RS03655 or A4V09_RS10730 or A4V09_RS08090) or (A4V09_RS22165 or A4V09_RS08080 or A4V09_RS10735 or A4V09_RS03660 or A4V09_RS12625). Rhea 24673; KEGG R01768; MetaNetX MNXR100747.
- H2O + xanthosine → D-ribose + Xanthine in the cytosol. Xanthosine hydrolase (EC 3.2.2.8), encoded by A4V09_RS16890 or A4V09_RS09965 or A4V09_RS09960. MetaNetX MNXR70077.
- H2O + Inosine → Hypoxanthine + D-ribose in the cytosol. Inosine hydrolase (EC 3.2.2.8), encoded by A4V09_RS16890 or A4V09_RS09960 or A4V09_RS09965. MetaNetX MNXR69281.
- ATP + GDP ⇌ ADP + GTP in the cytosol. Nucleoside-Diphosphate Kinase (ATP:GDP) (EC 2.7.4.6), no gene assigned. Rhea 27689; KEGG R00330; MetaNetX MNXR96119.
- ATP + UDP ⇌ ADP + UTP in the cytosol. Nucleoside-Diphosphate Kinase (ATP:UDP) (EC 2.7.4.6), no gene assigned. Rhea 25101; KEGG R00156; MetaNetX MNXR101935.
- ATP + Ammonium + UTP → ADP + CTP + 2 H+ + phosphate in the cytosol. CTP Synthase (NH3) (EC 6.3.4.2), encoded by A4V09_RS20360. Rhea 16600; KEGG R00571; MetaNetX MNXR96944.
- CTP + Reduced thioredoxin → dCTP + H2O + Oxidized thioredoxin in the cytosol. ribonucleoside-triphosphate reductase (CTP) (EC 1.17.4.2), encoded by A4V09_RS23860 or A4V09_RS13680. KEGG R02022; MetaNetX MNXR104076.
- Cytidine + UTP → CMP + H+ + UDP in the cytosol. UTPcytidine 5-phosphotransferase (EC 2.7.1.48), encoded by A4V09_RS04925. MetaNetX MNXR73672.
- Reduced thioredoxin + UTP → dUTP + H2O + Oxidized thioredoxin in the cytosol. ribonucleoside-triphosphate reductase (UTP) (EC 1.17.4.2), encoded by A4V09_RS13680 or A4V09_RS23860. KEGG R02023; MetaNetX MNXR104079.
- dAMP(2-) + H2O → 2-deoxyadenosine + phosphate in the cytosol. 5-Nucleotidase (dAMP) (EC 3.1.3.5, 3.1.3.89), encoded by A4V09_RS22850. Rhea 29374; KEGG R02088; MetaNetX MNXR102036.
- 2-deoxyadenosine + H2O + H+ → Deoxyinosine + Ammonium in the cytosol. Deoxyadenosine Deaminase (EC 3.5.4.4), encoded by A4V09_RS10250. Rhea 28193; KEGG R02556; MetaNetX MNXR97076.
- AMP + H2O → Adenosine + phosphate in the cytosol. 5-Nucleotidase (AMP) (EC 3.1.3.5), encoded by A4V09_RS22850. Rhea 29378; KEGG R00183; MetaNetX MNXR102037.
- dGMP + H2O → Deoxyguanosine + phosphate in the cytosol. 5-Nucleotidase (dGMP) (EC 3.1.3.5, 3.1.3.89), encoded by A4V09_RS22850. Rhea 29382; KEGG R01968; MetaNetX MNXR102038.
- ADP + Reduced thioredoxin → dADP + H2O + Oxidized thioredoxin in the cytosol. Ribonucleoside-Diphosphate Reductase (ADP) (EC 1.17.4.1), encoded by A4V09_RS03130 or A4V09_RS03125. KEGG R02017; MetaNetX MNXR104060.
- GDP + Reduced thioredoxin → dGDP + H2O + Oxidized thioredoxin in the cytosol. Ribonucleoside-Diphosphate Reductase (GDP) (EC 1.17.4.1), encoded by A4V09_RS03130 or A4V09_RS03125. KEGG R02019; MetaNetX MNXR104062.
- Reduced thioredoxin + UDP → dUDP + H2O + Oxidized thioredoxin in the cytosol. Ribonucleoside-Diphosphate Reductase (UDP) (EC 1.17.4.1), encoded by A4V09_RS03130 or A4V09_RS03125. KEGG R02018; MetaNetX MNXR104066.
- ATP + Reduced thioredoxin → dATP + H2O + Oxidized thioredoxin in the cytosol. ribonucleoside-triphosphate reductase (ATP) (EC 1.17.4.2), encoded by A4V09_RS23860 or A4V09_RS13680. KEGG R02014; MetaNetX MNXR104070.
- GTP + Reduced thioredoxin → dGTP + H2O + Oxidized thioredoxin in the cytosol. ribonucleoside-triphosphate reductase (GTP) (EC 1.17.4.2), encoded by A4V09_RS23860 or A4V09_RS13680. KEGG R02020; MetaNetX MNXR104073.
- dGTP + H2O → Deoxyguanosine + triphosphate(5-) in the cytosol. Nucleoside triphosphate tripolyhydrolase (EC 3.1.5.1), encoded by A4V09_RS04900. MetaNetX MNXR69563.
- AMP + triphosphate(5-) ⇌ ADP + Diphosphate in the cytosol. adenylate kinase (Inorganic triphosphate) (EC 2.7.4.3), encoded by A4V09_RS15715. MetaNetX MNXR480.
- dUMP + 5,10-Methylenetetrahydrofolate → 7,8-Dihydrofolate + dTMP in the cytosol. Thymidylate Synthase (EC 2.1.1.45), encoded by A4V09_RS15015. KEGG R02101; MetaNetX MNXR104889.
- ATP + dTMP → ADP + dTDP in the cytosol. DTMP Kinase (EC 2.7.4.12, 2.7.4.13, 2.7.4.9), no gene assigned. Rhea 13520; KEGG R02094; MetaNetX MNXR97804.
- ATP + dTDP ⇌ ADP + dTTP in the cytosol. Nucleoside-Diphosphate Kinase (ATP:dTDP) (EC 2.7.4.6), no gene assigned. Rhea 27685; KEGG R02093; MetaNetX MNXR101937.
- ATP + UMP ⇌ ADP + UDP in the cytosol. UMP Kinase (EC 2.7.4.14, 2.7.4.22, 2.7.4.4), no gene assigned. KEGG R00158; MetaNetX MNXR105118.

Genes: A4V09_RS12270, A4V09_RS00220, A4V09_RS15715, A4V09_RS11665, A4V09_RS12955, A4V09_RS23360, A4V09_RS14910, A4V09_RS20360, A4V09_RS04925, A4V09_RS13360, A4V09_RS05995, A4V09_RS06900, A4V09_RS01570, A4V09_RS11585, A4V09_RS23710, A4V09_RS10250, A4V09_RS20790, A4V09_RS07960, A4V09_RS00435, A4V09_RS22370, A4V09_RS22355, A4V09_RS13345, A4V09_RS09960, A4V09_RS09965, A4V09_RS16890, A4V09_RS03650, A4V09_RS10725, A4V09_RS08085, A4V09_RS12625, A4V09_RS22165, A4V09_RS16475, A4V09_RS03655, A4V09_RS10730, A4V09_RS08090, A4V09_RS08080, A4V09_RS10735, A4V09_RS03660, A4V09_RS02305, A4V09_RS15180, A4V09_RS04285, A4V09_RS22850, A4V09_RS04900, A4V09_RS03130, A4V09_RS03125, A4V09_RS23860, A4V09_RS13680, A4V09_RS15015

Subsystem: Nucleotide interconversion